AGORA2 Pseudomonas aeruginosa 213BR: Ubiquinone and other terpenoid-quinone biosynthesis
Organism: Pseudomonas aeruginosa 213BR
22 reactions and 12 genes.
Reactions are grouped by the subsystem they have in other AGORA2 strains.

1. oxidoreductase (2OMMBOX), EC 1.14.13.-
   2-Octaprenyl-3-methyl-6-methoxy-1,4-benzoquinone + NADPH + O2 -> H2O + NADP+ + 2-Octaprenyl-3-methyl-5-hydroxy-6-methoxy-1,4-benzoquinone  (cytoplasm)
   Genes: 1051004.3.4727_16.peg
   MetaNetX MNXR60025

2. 3-demethylubiquinone-9 3-o-methyltransferase (DMQMT2), EC 2.1.1.64
   S-Adenosyl-L-methionine + 2-Octaprenyl-3-methyl-5-hydroxy-6-methoxy-1,4-benzoquinone <-> S-Adenosyl-L-homocysteine + Ubiquinone-8  (cytoplasm)
   Genes: 1051004.3.3673_11.peg or 1051004.3.3673_11.peg
   MetaNetX MNXR85363

3. S-adenosylmethione:2-demthylmenaquinone methyltransferase (menaquinone 8) (AMMQT8r)
   2-Demethylmenaquinone 8 + S-Adenosyl-L-methionine <-> S-Adenosyl-L-homocysteine + H+ + Menaquinone 8  (cytoplasm)
   Genes: 1051004.3.5740.peg
   MetaNetX MNXR68360

4. Chorismate pyruvate lyase (CHRPL), EC 4.1.3.40
   chorismate -> 4-hydroxybenzoate + Pyruvate  (cytoplasm)
   Genes: 1051004.3.6053_1.peg
   MetaNetX MNXR1161

5. Hydroxybenzoate octaprenyltransferase (HBZOPT), EC 2.5.1.39
   4-hydroxybenzoate + all-trans-Octaprenyl diphosphate -> 3-Octaprenyl-4-hydroxybenzoate + Diphosphate  (cytoplasm)
   Genes: 1051004.3.6054_4.peg
   MetaNetX MNXR55621

6. Octaprenyl-hydroxybenzoate decarboxylase (OPHBDC), EC 4.1.1.-
   3-Octaprenyl-4-hydroxybenzoate + H+ -> 2-Octaprenylphenol + CO2  (cytoplasm)
   Genes: 1051004.3.5928_6.peg
   MetaNetX MNXR3978

7. R04987 (NOPHMO), EC 1.14.13.-
   2-Octaprenylphenol + H+ + NADPH + O2 -> 2-Octaprenyl-6-hydroxyphenol + H2O + NADP+  (cytoplasm)
   Genes: 1051004.3.5912.peg
   MetaNetX MNXR15867

8. 2-octaprenyl-6-hydroxyphenol methylase (OHPHM), EC 2.1.1.222, 2.1.1.64
   2-Octaprenyl-6-hydroxyphenol + S-Adenosyl-L-methionine -> 2-Octaprenyl-6-methoxyphenol + S-Adenosyl-L-homocysteine + H+  (cytoplasm)
   Genes: 1051004.3.3673_11.peg or 1051004.3.3673_11.peg
   MetaNetX MNXR3953

9. 2-octaprenyl-6-methoxyphenol hydroxylase (2OMPHH), EC 1.14.13.-
   2-Octaprenyl-6-methoxyphenol + O2 -> 2-Octaprenyl-6-methoxy-1,4-benzoquinone + H2O  (cytoplasm)
   Genes: 1051004.3.5914.peg
   MetaNetX MNXR80794

10. 2-octaprenyl-6-methoxyphenol hydroxylase (anaerobic) (OMPHHX3), EC 1.14.13.-
   2-Octaprenyl-6-methoxyphenol + 2 ATP + 3 H2O + NAD+ -> 2-Octaprenyl-6-methoxy-1,4-benzoquinol + 2 ADP + 3 H+ + NADH + 2 phosphate  (cytoplasm)

11. 2-Octaprenyl-6-methoxy-benzoquinol methylase (OMBZLM), EC 2.1.1.201
   2-Octaprenyl-6-methoxy-1,4-benzoquinol + S-Adenosyl-L-methionine -> 2-Octaprenyl-3-methyl-6-methoxy- 1,4-benzoquinol + S-Adenosyl-L-homocysteine + H+  (cytoplasm)
   MetaNetX MNXR69584

12. 2-Octaprenyl-3-methyl-6-methoxy-1,4-benzoquinol hydroxylase (anaerobic) (OMMBLHX3), EC 1.14.13.-
   2-Octaprenyl-3-methyl-6-methoxy- 1,4-benzoquinol + 2 ATP + 3 H2O + NAD+ -> 2-Octaprenyl-3-methyl-5-hydroxy-6-methoxy-1,4-benzoquinol + 2 ADP + 3 H+ + NADH + 2 phosphate  (cytoplasm)
   MetaNetX MNXR69587

13. 3-Dimethylubiquinonol 3-methyltransferase (DMQMT), EC 2.1.1.64
   2-Octaprenyl-3-methyl-5-hydroxy-6-methoxy-1,4-benzoquinol + S-Adenosyl-L-methionine -> S-Adenosyl-L-homocysteine + H+ + Ubiquinol-8  (cytoplasm)
   MetaNetX MNXR1632

14. 2-Octaprenylphenol hydroxylase (anaerobic) (OPHHX3)
   2-Octaprenylphenol + 2 ATP + 3 H2O + NAD+ -> 2-Octaprenyl-6-hydroxyphenol + 2 ADP + 3 H+ + NADH + 2 phosphate  (cytoplasm)
   MetaNetX MNXR3981

15. 2 succinyl 6 hydroxy 2 4 cyclohexadiene 1 carboxylate synthase (2S6HCC), EC 4.2.99.20, 2.2.1.9
   2-Oxoglutarate + H+ + Isochorismate <-> 2-Succinyl-6-hydroxy-2,4-cyclohexadiene-1-carboxylate + CO2 + Pyruvate  (cytoplasm)
   MetaNetX MNXR27537

16. O-succinylbenzoate-CoA synthase (SUCBZS), EC 4.2.1.-
   2-Succinyl-6-hydroxy-2,4-cyclohexadiene-1-carboxylate -> H2O + o-Succinylbenzoate  (cytoplasm)
   MetaNetX MNXR4945

17. o-succinylbenzoate-CoA ligase (SUCBZL), EC 6.2.1.26
   ATP + CoA + o-Succinylbenzoate -> AMP + Diphosphate + O-Succinylbenzoyl-CoA  (cytoplasm)
   MetaNetX MNXR4944

18. 1,4-dihydroxy-2-naphthoyl-CoA synthase (DHNAS)
   H+ + O-Succinylbenzoyl-CoA -> 1,4-Dihydroxy-2-naphthoyl-CoA + H2O  (cytoplasm)
   Genes: WP_003088593.1 or IAK_RS0110730

19. 1,4-dihydroxy-2-naphthoyl-CoA hydrolase (NCOAH)
   1,4-Dihydroxy-2-naphthoyl-CoA + H2O -> CoA + 1,4-Dihydroxy-2-naphthoate + H+  (cytoplasm)
   Genes: 1051004.3.1727.peg

20. 1,4-dihydroxy-2-naphthoate octaprenyltransferase (DHNAOT4), EC 2.5.1.74
   1,4-Dihydroxy-2-naphthoate + H+ + all-trans-Octaprenyl diphosphate -> 2-Demethylmenaquinol 8 + CO2 + Diphosphate  (cytoplasm)
   MetaNetX MNXR55224

21. S-adenosylmethione:2-demthylmenaquinole methyltransferase (menaquinone 8) (AMMQLT8), EC 2.1.1.163
   2-Demethylmenaquinol 8 + S-Adenosyl-L-methionine -> S-Adenosyl-L-homocysteine + H+ + Menaquinol 8  (cytoplasm)
   MetaNetX MNXR710

22. isochorismate synthase (ICHORS), EC 5.4.99.6
   chorismate <-> Isochorismate  (cytoplasm)
   Genes: 1051004.3.4769.peg
   MetaNetX MNXR3070

Genes: 1051004.3.4727_16.peg, 1051004.3.5914.peg, 1051004.3.5740.peg, 1051004.3.6053_1.peg, WP_003088593.1, IAK_RS0110730, 1051004.3.3673_11.peg, 1051004.3.6054_4.peg, 1051004.3.4769.peg, 1051004.3.1727.peg, 1051004.3.5912.peg, 1051004.3.5928_6.peg